Fluorobenzoate degradation in Pseudomonas putida KT2440
Subsystem of model_ppu5 (SystemsBioinformatics/pub-data), a genome-scale metabolic model of Pseudomonas putida KT2440. It holds 12 reactions and 7 genes.

1. R08110 (4-Fluorobenzoate+NADH+H++Oxygen<=>4-Fluorocyclohexadiene-cis,cis-1,2-diol-1-carboxylate+NAD+) (008928)
   Oxygen + 4-Fluorobenzoate + NADH + H+ <=> 4-Fluorocyclohexadiene-cis,cis-1,2-diol-1-carboxylate + NAD+  (C 00001)
   Genes: PP_3162 or PP_3161
   KEGG R08110

2. R08113 (4-Fluorocyclohexadiene-cis,cis-1,2-diol-1-carboxylate+NAD+<=>4-Fluorocatechol+NADH+CO2+H+) (008902)
   4-Fluorocyclohexadiene-cis,cis-1,2-diol-1-carboxylate + NAD+ <=> CO2 + 4-Fluorocatechol + NADH + H+  (C 00001)
   Genes: PP_3164
   KEGG R08113

3. R08112 (5-Fluorocyclohexadiene-cis,cis-1,2-diol-1-carboxylate+NAD+<=>4-Fluorocatechol+NADH+CO2+H+) (008906)
   5-Fluorocyclohexadiene-cis,cis-1,2-diol-1-carboxylate + NAD+ <=> CO2 + 4-Fluorocatechol + NADH + H+  (C 00001)
   Genes: PP_3164
   KEGG R08112

4. R08115 (4-Fluorocatechol+Oxygen<=>3-Fluoro-cis,cis-muconate) (008894)
   Oxygen + 4-Fluorocatechol <=> 3-Fluoro-cis,cis-muconate  (C 00001)
   Genes: PP_3166 or PP_3713
   KEGG R08115

5. R08101 (2-Fluorobenzoate+NADH+H++Oxygen<=>6-Fluorocyclohexadiene-cis,cis-1,2-diol-1-carboxylate+NAD+) (008943)
   2-Fluorobenzoate + Oxygen + NADH + H+ <=> 6-Fluorocyclohexadiene-cis,cis-1,2-diol-1-carboxylate + NAD+  (C 00001)
   Genes: PP_3162 or PP_3161
   KEGG R08101

6. R08108 (3-Fluorobenzoate+NADH+Oxygen+H+<=>3-Fluorocyclohexadiene-cis,cis-1,2-diol-1-carboxylate+NAD+) (008948)
   3-Fluorobenzoate + Oxygen + NADH + H+ <=> 3-Fluorocyclohexadiene-cis,cis-1,2-diol-1-carboxylate + NAD+  (C 00001)
   Genes: PP_3162 or PP_3161
   KEGG R08108

7. R08111 (3-Fluorocyclohexadiene-cis,cis-1,2-diol-1-carboxylate+NAD+<=>3-Fluorocatechol+NADH+CO2+H+) (008927)
   3-Fluorocyclohexadiene-cis,cis-1,2-diol-1-carboxylate + NAD+ <=> 3-Fluorocatechol + CO2 + NADH + H+  (C 00001)
   Genes: PP_3164
   KEGG R08111

8. R08114 (3-Fluorocatechol+Oxygen<=>2-Fluoro-cis,cis-muconate) (008897)
   Oxygen + 3-Fluorocatechol <=> 2-Fluoro-cis,cis-muconate  (C 00001)
   Genes: PP_3713 or PP_3166
   KEGG R08114

9. R08100 (2-Fluorobenzoate+NADH+H++Oxygen<=>2-Fluorocyclohexadiene-cis,cis-1,2-diol-1-carboxylate+NAD+) (008962)
   2-Fluorobenzoate + Oxygen + NADH + H+ <=> 2-Fluorocyclohexadiene-cis,cis-1,2-diol-1-carboxylate + NAD+  (C 00001)
   Genes: PP_3161 or PP_3162
   KEGG R08100

10. R08109 (3-Fluorobenzoate+NADH+H++Oxygen<=>5-Fluorocyclohexadiene-cis,cis-1,2-diol-1-carboxylate+NAD+) (008895)
   3-Fluorobenzoate + Oxygen + NADH + H+ <=> 5-Fluorocyclohexadiene-cis,cis-1,2-diol-1-carboxylate + NAD+  (C 00001)
   Genes: PP_3162 or PP_3161
   KEGG R08109

11. R08121 (4-Fluoromuconolactone+H2O<=>2-Maleylacetate+Hydrofluoricacid) (008468)
   4-Fluoromuconolactone + H2O <=> Hydrofluoric acid + 2-Maleylacetate  (C 00001)
   Genes: PP_4178 or PP_1184
   KEGG R08121

12. R08120 (5-Fluoromuconolactone+H2O<=>2-Maleylacetate+Hydrofluoricacid) (008467)
   5-Fluoromuconolactone + H2O <=> Hydrofluoric acid + 2-Maleylacetate  (C 00001)
   Genes: PP_1184 or PP_4178
   KEGG R08120

Genes: PP_3164, PP_3162, PP_3161, PP_3166, PP_3713, PP_4178, PP_1184